One subsystem of 93061.132 (emmamglass/PATHGENN), a genome-scale metabolic model of Staphylococcus aureus subsp. aureus NCTC 8325: 13 reactions and 20 genes.
The model file names no subsystems; reactions are grouped by the subsystem or pathway that their identifiers have in BiGG, VMH, KEGG or MetaCyc, so a group may be only a fragment of its pathway.
Gene identifiers with a prefix, such as dco:SAMEA4475696_1400, appear to be sequence matches in KEGG and can belong to other species.

- Sucrose + H2O ⇌ ALPHA-D-GLUCOSE + D-Fructose in the cytosol. Sucrose Alpha-Glucohydrolase (EC 3.2.1.10, 3.2.1.20, 3.2.1.26), encoded by dco:SAMEA4475696_1400 or sac:SACOL1551 or sax:USA300HOU_2038.
- Stachyose + H2O ⇌ Manninotriose + D-Fructose in the cytosol. Stachyose Fructohydrolase (EC 3.2.1.26), encoded by sax:USA300HOU_2038.
- Melitose + H2O ⇌ Melibiose + D-Fructose in the cytosol. Raffinose Fructohydrolase (EC 3.2.1.26), encoded by sax:USA300HOU_2038.
- Dulcose + Protein N-pros-phosphohistidine ⇌ Galactitol 1-phosphate + Protein histidine in the cytosol. Protein-N(pai)-phosphohistidine:sugar N(pai)-phosphotransferase (EC 2.7.1.69), encoded by sau:SA0236 or sau:SA0237 or sac:SACOL0232.
- beta-Lactose + Protein N-pros-phosphohistidine ⇌ Lactose-6-phosphate + Protein histidine in the cytosol. Protein-N(pai)-phosphohistidine:sugar N(pai)-phosphotransferase (EC 2.7.1.69), encoded by sau:SA1993 or sav:SAV2190.
- Lactose-6-phosphate + H2O ⇌ beta-D-Glucose + 6-Phospho-D-galactose in the cytosol. Lactose 6-phosphate 6-phosphogalactohydrolase (EC 3.2.1.85), encoded by sax:USA300HOU_2182.
- 6-Phospho-D-galactose ⇌ D-Tagatose 6-phosphate in the cytosol. D-Galactose 6-phosphate ketol-isomerase (EC 5.3.1.26), encoded by sau:SA1997 or sam:MW2120.
- ATP + D-Tagatose 6-phosphate ⇌ D-Tagatose 1,6-biphosphate + ADP + H+ in the cytosol. ATP:D-tagatose-6-phosphate 1-phosphotransferase (EC 2.7.1.11, 2.7.1.144, 2.7.1.56), encoded by sam:MW2119 or sah:SaurJH1_1789.
- D-Tagatose 1,6-biphosphate ⇌ Glycerone-phosphate + Glyceraldehyde3-phosphate in the cytosol. D-Tagatose 1,6-Bisphosphate D-Glyceraldehyde-3-Phosphate-Lyase (Glycerone-Phosphate-Forming) (EC 4.1.2.40), encoded by sau:SA1994.
- CTP + D-Tagatose 6-phosphate ⇌ H+ + CDP + D-Tagatose 1,6-biphosphate in the cytosol. CTP:D-Tagatose 6-phosphate 1-phosphotransferase (EC 2.7.1.11), encoded by sah:SaurJH1_1789.
- ITP + D-Tagatose 6-phosphate ⇌ H+ + IDP + D-Tagatose 1,6-biphosphate in the cytosol. ITP:D-Tagatose 6-phosphate 1-phosphotransferase (EC 2.7.1.11), encoded by sah:SaurJH1_1789.
- UTP + D-Tagatose 6-phosphate ⇌ UDP + H+ + D-Tagatose 1,6-biphosphate in the cytosol. UTP:D-Tagatose 6-phosphate 1-phosphotransferase (EC 2.7.1.11), encoded by sah:SaurJH1_1789.
- UDP-glucose ⇌ UDP-galactose in the cytosol. 4-epimerase (EC 5.1.3.2), encoded by sac:SACOL0149 or puv:PUV_23990 or sac:SACOL0113 or nid:NPIRD3C_0021 or baco:OXB_0094 or fra:Francci3_0224.

Subsystem: Galactose metabolism